AGORA 1.03 Lactobacillus hilgardii ATCC 8290: Fatty acid oxidation
Organism: Lactobacillus hilgardii ATCC 8290
8 reactions and 4 genes.

1. acetyl-CoA C-acyltransferase (butanoyl-CoA) (r), EC 2.3.1.16, 2.3.1.9
   Acetyl-CoA + Butanoyl-CoA ⇌ 3-Oxohexanoyl-CoA + Coenzyme A  (cytosol)
   Genes: 525327.3.peg.2 or 525327.3.peg.2

2. acetyl-CoA C-acyltransferase (hexanoyl-CoA) (r), EC 2.3.1.9
   Acetyl-CoA + Hexanoyl-CoA (n-C6:0CoA) ⇌ 3-Oxooctanoyl-CoA + Coenzyme A  (cytosol)
   Genes: 525327.3.peg.2

3. acetyl-CoA C-acyltransferase (octanoyl-CoA) (r), EC 2.3.1.16, 2.3.1.9
   Acetyl-CoA + Octanoyl-CoA (n-C8:0CoA) ⇌ 3-Oxodecanoyl-CoA + Coenzyme A  (cytosol)
   Genes: 525327.3.peg.2

4. acetyl-CoA C-acyltransferase (decanoyl-CoA) (r), EC 2.3.1.9
   Acetyl-CoA + Decanoyl-CoA (n-C10:0CoA) ⇌ 3-Oxododecanoyl-CoA + Coenzyme A  (cytosol)
   Genes: 525327.3.peg.2

5. acetyl-CoA C-acyltransferase (dodecanoyl-CoA) (r), EC 2.3.1.16, 2.3.1.9
   Acetyl-CoA + Dodecanoyl-CoA (n-C12:0CoA) ⇌ 3-Oxotetradecanoyl-CoA + Coenzyme A  (cytosol)
   Genes: 525327.3.peg.2

6. acetyl-CoA C-acyltransferase (tetradecanoyl-CoA) (r), EC 2.3.1.155, 2.3.1.16, 2.3.1.9
   Acetyl-CoA + Tetradecanoyl-CoA (n-C14:0CoA) ⇌ 3-oxopalmitoyl-CoA(4-) + Coenzyme A  (cytosol)
   Genes: 525327.3.peg.2

7. Acetyl Coenzyme A Acp Transacylase, EC 2.3.1.-, 2.3.1.179, 2.3.1.180
   acyl carrier protein + Acetyl-CoA ⇌ Acetyl-ACP + Coenzyme A  (cytosol)
   Genes: 525327.3.peg.1613 and 525327.3.peg.1617

8. Malonyl Coenzyme A-Acp Transacylase, EC 2.3.1.-, 2.3.1.0, 2.3.1.39
   acyl carrier protein + Malonyl-CoA ⇌ Coenzyme A + Malonyl-[acyl-carrier protein]  (cytosol)
   Genes: 525327.3.peg.1615